One subsystem of 702439.159 (emmamglass/PATHGENN), a genome-scale metabolic model of Prevotella nigrescens F0103: 5 reactions and 2 genes.
The model file names no subsystems; reactions are grouped by the subsystem or pathway that their identifiers have in BiGG, VMH, KEGG or MetaCyc, so a group may be only a fragment of its pathway.
The model names genes by KEGG entries, such as lbi:LEPBI_I1259. These are probably homologs, not this organism's own genes.

reaction | equation | compartment | EC | gene rule | PMID
Butanoyl-CoA:oxygen 2-oxidoreductase | Butyryl-CoA + FAD ⇌ Crotonyl-CoA + FADH2 | cytosol | 1.3.3.6, 1.3.8.1, 1.3.99.- | lbi:LEPBI_I1259 or fnu:FN1424 | -
Glutaryl-CoA:(acceptor) 2,3-oxidoreductase (decarboxylating) | FAD + H+ + Glutaryl-CoA ⇌ CO2 + Crotonyl-CoA + FADH2 | cytosol | 1.3.99.7 | - | -
Lauroyl-CoA:(acceptor) 2,3-oxidoreductase | (2E)-Dodecenoyl-CoA + FADH2 → Lauroyl-CoA + FAD | cytosol | 1.3.3.6, 1.3.99.-, 1.3.99.13 | lbi:LEPBI_I1259 | -
Octanoyl-CoA:oxygen 2-oxidoreductase | (2E)-Octenoyl-CoA + FADH2 → Octanoyl-CoA + FAD | cytosol | 1.3.3.6, 1.3.99.-, 1.3.99.13 | lbi:LEPBI_I1259 | -
Decanoyl-CoA:(acceptor) 2,3-oxidoreductase | (2E)-Decenoyl-CoA + FADH2 → Decanoyl-CoA + FAD | cytosol | 1.3.3.6, 1.3.99.-, 1.3.99.13 | lbi:LEPBI_I1259 | -

Genes: lbi:LEPBI_I1259, fnu:FN1424

Subsystem: Fatty Acid Degradation